Carbon metabolism - Thermacetogenium phaeum
KEGG pathway tpz01200
Organism: Thermacetogenium phaeum (Prokaryotes > Bacteria > Clostridia > Thermacetogenium)
The steps and any description are KEGG's general ones. This genome's genes are matched to them by orthology.
Class: Pathway map

Carbon metabolism is the most basic aspect of life. This map presents an overall view of central carbon metabolism, where the number of carbons is shown for each compound denoted by a circle, excluding a cofactor (CoA, CoM, THF, or THMPT) that is replaced by an asterisk. The map contains carbon utilization pathways of glycolysis (map00010), pentose phosphate pathway (map00030), and citrate cycle (map00020), and six known carbon fixation pathways (map00710 and map00720) as well as some pathways of methane metabolism (map00680). The six carbon fixation pathways are: (1) reductive pentose phosphate cycle (Calvin cycle) in plants and cyanobacteria that perform oxygenic photosynthesis, (2) reductive citrate cycle in photosynthetic green sulfur bacteria and some chemolithoautotrophs, (3) 3-hydroxypropionate bi-cycle in photosynthetic green nonsulfur bacteria, two variants of 4-hydroxybutyrate pathways in Crenarchaeota called (4) hydroxypropionate-hydroxybutyrate cycle and (5) dicarboxylate-hydroxybutyrate cycle, and (6) reductive acetyl-CoA pathway in methanogenic bacteria.

Glycolysis (Embden-Meyerhof pathway), glucose => pyruvate (module M00001, complete in this genome):
(1) alpha-D-Glucose => alpha-D-Glucose 6-phosphate. ATP + alpha-D-Glucose <=> ADP + alpha-D-Glucose 6-phosphate (R01786, EC 2.7.1.2). Catalysed by glucokinase: glkA (Tph_c06680).
(2) alpha-D-Glucose 6-phosphate <=> D-Fructose 6-phosphate (R13199, EC 5.3.1.9). Catalysed by glucose-6-phosphate isomerase: pgi (Tph_c06670).
(3) D-Fructose 6-phosphate => D-Fructose 1,6-bisphosphate. ATP + D-Fructose 6-phosphate <=> ADP + D-Fructose 1,6-bisphosphate (R00756, EC 2.7.1.11). Catalysed by 6-phosphofructokinase 1: pfkA (Tph_c09380).
(4) D-Fructose 1,6-bisphosphate <=> Glycerone phosphate + D-Glyceraldehyde 3-phosphate (R01068, EC 4.1.2.13). Catalysed by fructose 1,6-bisphosphate aldolase/phosphatase: Tph_c05320; fructose-bisphosphate aldolase, class II: fba (Tph_c27830).
(5) Glycerone phosphate <=> D-Glyceraldehyde 3-phosphate. D-Glyceraldehyde 3-phosphate <=> Glycerone phosphate (R01015, EC 5.3.1.1). Catalysed by triosephosphate isomerase (TIM): tpiA (Tph_c06760).
(6) D-Glyceraldehyde 3-phosphate <=> 3-Phospho-D-glyceroyl phosphate. D-Glyceraldehyde 3-phosphate + Orthophosphate + NAD+ <=> 3-Phospho-D-glyceroyl phosphate + NADH + H+ (R01061, EC 1.2.1.12). Catalysed by glyceraldehyde 3-phosphate dehydrogenase (phosphorylating): gap (Tph_c06740).
(7) 3-Phospho-D-glyceroyl phosphate <=> 3-Phospho-D-glycerate. ATP + 3-Phospho-D-glycerate <=> ADP + 3-Phospho-D-glyceroyl phosphate (R01512, EC 2.7.2.3). Catalysed by phosphoglycerate kinase: pgk (Tph_c06750).
(8) 3-Phospho-D-glycerate <=> 2-Phospho-D-glycerate. 2-Phospho-D-glycerate <=> 3-Phospho-D-glycerate (R01518, EC 5.4.2.12). Catalysed by 2,3-bisphosphoglycerate-independent phosphoglycerate mutase: gpmI (Tph_c06770).
(9) 2-Phospho-D-glycerate <=> Phosphoenolpyruvate. 2-Phospho-D-glycerate <=> Phosphoenolpyruvate + H2O (R00658, EC 4.2.1.11). Catalysed by enolase 1/2/3: eno (Tph_c06780).
(10) Phosphoenolpyruvate => Pyruvate. ATP + Pyruvate <=> ADP + Phosphoenolpyruvate (R00200, EC 2.7.1.40). Catalysed by pyruvate kinase: pyk (Tph_c09390).

Pentose phosphate pathway, non-oxidative phase, fructose-6P => ribose-5P (module M00007, complete in this genome):
(1) D-Fructose 6-phosphate + D-Glyceraldehyde 3-phosphate <=> D-Erythrose 4-phosphate + D-Xylulose 5-phosphate (R01067, EC 2.2.1.1). Catalysed by transketolase: Tph_c06510, Tph_c06520.
(2) D-Erythrose 4-phosphate + D-Fructose 6-phosphate <=> Sedoheptulose 7-phosphate + D-Glyceraldehyde 3-phosphate. Sedoheptulose 7-phosphate + D-Glyceraldehyde 3-phosphate <=> D-Erythrose 4-phosphate + D-Fructose 6-phosphate (R08575, EC 2.2.1.2). Catalysed by transaldolase: fsa (Tph_c27820).
(3) Sedoheptulose 7-phosphate + D-Glyceraldehyde 3-phosphate <=> D-Ribose 5-phosphate + D-Xylulose 5-phosphate (R01641, EC 2.2.1.1). Catalysed by transketolase: Tph_c06510, Tph_c06520.
(4) D-Xylulose 5-phosphate <=> D-Ribulose 5-phosphate. D-Ribulose 5-phosphate <=> D-Xylulose 5-phosphate (R01529, EC 5.1.3.1). Catalysed by ribulose-phosphate 3-epimerase: Tph_c14210.
(5) D-Ribulose 5-phosphate <=> D-Ribose 5-phosphate. D-Ribose 5-phosphate <=> D-Ribulose 5-phosphate (R01056, EC 5.3.1.6). Catalysed by ribose 5-phosphate isomerase B: ywlF (Tph_c27500).

Glycine cleavage system (module M00621, complete in this genome):
(1) Glycine + Lipoylprotein <=> [Protein]-S8-aminomethyldihydrolipoyllysine + CO2 (R03425, EC 1.4.4.2). Catalysed by glycine cleavage system P protein (glycine dehydrogenase) subunit 1: gcvPA (Tph_c17200); glycine cleavage system P protein (glycine dehydrogenase) subunit 2: gcvPB (Tph_c17190).
(2) [Protein]-S8-aminomethyldihydrolipoyllysine + Tetrahydrofolate <=> Dihydrolipoylprotein + 5,10-Methylenetetrahydrofolate + Ammonia (R04125, EC 2.1.2.10). Catalysed by glycine cleavage system T protein (aminomethyltransferase): gcvT (Tph_c17220).
(3) Dihydrolipoylprotein => Lipoylprotein. Dihydrolipoylprotein + NAD+ <=> Lipoylprotein + NADH + H+ (R03815, EC 1.8.1.4). Catalysed by dihydrolipoyl dehydrogenase: lpd (Tph_c17180).
(4) From the substrate of step 2: Glycine + Tetrahydrofolate => Ammonia + 5,10-Methylenetetrahydrofolate. Glycine + Tetrahydrofolate + NAD+ <=> 5,10-Methylenetetrahydrofolate + Ammonia + CO2 + NADH + H+ (R01221, EC 1.4.1.27). Catalysed by glycine cleavage system P protein (glycine dehydrogenase) subunit 1: gcvPA; glycine cleavage system P protein (glycine dehydrogenase) subunit 2: gcvPB; dihydrolipoyl dehydrogenase: lpd; glycine cleavage system T protein (aminomethyltransferase): gcvT; glycine cleavage system H protein: gcvH1 (Tph_c17210), gcvH2 (Tph_c19550), gcvH3 (Tph_c19600).

Cysteine biosynthesis, serine => cysteine (module M00021, complete in this genome):
(1) L-Serine => O-Acetyl-L-serine. L-Serine + Acetyl-CoA <=> O-Acetyl-L-serine + CoA (R00586, EC 2.3.1.30). Catalysed by serine O-acetyltransferase: cysE (Tph_c04920).
(2) O-Acetyl-L-serine + Hydrogen sulfide => L-Cysteine. O-Acetyl-L-serine + Hydrogen sulfide <=> L-Cysteine + Acetate (R00897, EC 2.5.1.47). Catalysed by cysteine synthase: cysK2 (Tph_c20890).

Phosphate acetyltransferase-acetate kinase pathway, acetyl-CoA => acetate (module M00579, complete in this genome):
(1) Acetyl-CoA <=> Acetyl phosphate. Acetyl-CoA + Orthophosphate <=> CoA + Acetyl phosphate (R00230, EC 2.3.1.8). Catalysed by phosphate acetyltransferase: pta (Tph_c10080).
(2) Acetyl phosphate <=> Acetate. ATP + Acetate <=> ADP + Acetyl phosphate (R00315, EC 2.7.2.1). Catalysed by acetate kinase: ackA (Tph_c10090).

Reductive pentose phosphate cycle (Calvin cycle) (module M00165, partly present):
(1) CO2 + D-Ribulose 1,5-bisphosphate => 3-Phospho-D-glycerate. Reaction R00024. No gene is listed for this step.
(2) 3-Phospho-D-glycerate <=> 3-Phospho-D-glyceroyl phosphate. Reaction R01512 (pgk), as in step 7 of module M00001.
(3) 3-Phospho-D-glyceroyl phosphate <=> D-Glyceraldehyde 3-phosphate. Reaction R01061 (gap), as in step 6 of module M00001.
(4) D-Glyceraldehyde 3-phosphate <=> Glycerone phosphate. Reaction R01015 (tpiA), as in step 5 of module M00001.
(5) D-Glyceraldehyde 3-phosphate + Glycerone phosphate <=> D-Fructose 1,6-bisphosphate. Reaction R01068 (Tph_c05320, fba), as in step 4 of module M00001.
(6) D-Fructose 1,6-bisphosphate => D-Fructose 6-phosphate. D-Fructose 1,6-bisphosphate + H2O <=> D-Fructose 6-phosphate + Orthophosphate (R00762, EC 3.1.3.11). Catalysed by fructose 1,6-bisphosphate aldolase/phosphatase: Tph_c05320.
(7) D-Fructose 6-phosphate + D-Glyceraldehyde 3-phosphate <=> D-Erythrose 4-phosphate + D-Xylulose 5-phosphate. Reaction R01067 (Tph_c06510, Tph_c06520), as in step 1 of module M00007.
(8) D-Erythrose 4-phosphate + Glycerone phosphate => Sedoheptulose 1,7-bisphosphate. Sedoheptulose 1,7-bisphosphate <=> Glycerone phosphate + D-Erythrose 4-phosphate (R01829, EC 4.1.2.13). Catalysed by fructose-bisphosphate aldolase, class II: fba.
(9) From the product of step 7: D-Erythrose 4-phosphate + D-Fructose 6-phosphate <=> Sedoheptulose 7-phosphate + D-Glyceraldehyde 3-phosphate. Reaction R08575 (fsa), as in step 2 of module M00007.
(10) From the product of step 8: Sedoheptulose 1,7-bisphosphate => Sedoheptulose 7-phosphate. Reaction R01845. No gene is listed for this step.
(11) Sedoheptulose 7-phosphate + D-Glyceraldehyde 3-phosphate <=> D-Ribose 5-phosphate + D-Xylulose 5-phosphate. Reaction R01641 (Tph_c06510, Tph_c06520), as in step 3 of module M00007.
(12) D-Ribose 5-phosphate <=> D-Ribulose 5-phosphate. Reaction R01056 (ywlF), as in step 5 of module M00007.
(13) From the product of step 11: D-Xylulose 5-phosphate <=> D-Ribulose 5-phosphate. Reaction R01529 (Tph_c14210), as in step 4 of module M00007.
(14) D-Ribulose 5-phosphate => D-Ribulose 1,5-bisphosphate. Reaction R01523. No gene is listed for this step.

Reductive acetyl-CoA pathway (Wood-Ljungdahl pathway) (module M00377, partly present):
(1) CO2 <=> CO. CO + H2O + 2 Oxidized ferredoxin <=> CO2 + 2 Reduced ferredoxin + 2 H+ (R07157, EC 1.2.7.4). Catalysed by anaerobic carbon-monoxide dehydrogenase iron sulfur subunit: ygfS (Tph_c05720), Tph_c08570; anaerobic carbon-monoxide dehydrogenase catalytic subunit: cooS1 (Tph_c05730), cooS (Tph_c13580), acsB (Tph_c15180).
(2) From the substrate of step 1: CO2 => Formate. CO2 + Hydrogen <=> Formate (R12754, EC 1.17.98.5). Catalysed by formate dehydrogenase (hydrogenase) / hydrogen-dependent carbon dioxide reductase: fdhA4 (Tph_c26250), fdhA5 (Tph_c26260); FeS-containing electron transfer protein: hyfA (Tph_c26270).
(3) Formate + Tetrahydrofolate => 10-Formyltetrahydrofolate. Tetrahydrofolate + Formate + ATP <=> ADP + Orthophosphate + 10-Formyltetrahydrofolate (R00943, EC 6.3.4.3). Catalysed by formate--tetrahydrofolate ligase: fhs1 (Tph_c08280), fhs2 (Tph_c26780).
(4) 10-Formyltetrahydrofolate => 5,10-Methenyltetrahydrofolate. 5,10-Methenyltetrahydrofolate + H2O <=> 10-Formyltetrahydrofolate + H+ (R01655, EC 3.5.4.9). Catalysed by methylenetetrahydrofolate dehydrogenase (NADP+) / methenyltetrahydrofolate cyclohydrolase: folD1 (Tph_c16310), folD2 (Tph_c16320); methenyltetrahydrofolate cyclohydrolase: fcha (Tph_c20430).
(5) 5,10-Methenyltetrahydrofolate => 5,10-Methylenetetrahydrofolate. 5,10-Methylenetetrahydrofolate + NADP+ <=> 5,10-Methenyltetrahydrofolate + NADPH (R01220, EC 1.5.1.5). Catalysed by methylenetetrahydrofolate dehydrogenase (NADP+) / methenyltetrahydrofolate cyclohydrolase: folD1, folD2.
(6) 5,10-Methylenetetrahydrofolate => 5-Methyltetrahydrofolate. 5-Methyltetrahydrofolate + NAD+ <=> 5,10-Methylenetetrahydrofolate + NADH + H+ (R07168, EC 1.5.1.54). Catalysed by methylenetetrahydrofolate reductase (NADH): metF (Tph_c15100).
(7) CO + 5-Methyltetrahydrofolate => Tetrahydrofolate + Acetyl-CoA. 5-Methyltetrahydrofolate + Co(I) corrinoid protein + H+ <=> Methyl-Co(III) corrinoid protein + Tetrahydrofolate (R02289, EC 2.1.1.258). Catalysed by 5-methyltetrahydrofolate corrinoid/iron sulfur protein methyltransferase: acsE (Tph_c15130), metH3 (Tph_c27600). Then: Acetyl-CoA + Co(I) corrinoid protein + H+ <=> CO + Methyl-Co(III) corrinoid protein + CoA (R08433, EC 2.3.1.169). Catalysed by acetyl-CoA synthase: acsA (Tph_c15170). Alternatively: Tetrahydrofolate + Acetyl-CoA <=> 5-Methyltetrahydrofolate + CoA + CO (R10243, EC 2.1.1.258, 2.3.1.169). Catalysed by acetyl-CoA decarbonylase/synthase, CODH/ACS complex subunit delta: acsD (Tph_c15140); acetyl-CoA decarbonylase/synthase, CODH/ACS complex subunit gamma: acsC (Tph_c15160); acetyl-CoA synthase: acsA; 5-methyltetrahydrofolate corrinoid/iron sulfur protein methyltransferase: acsE, metH3.

Methanogenesis, methylamine/dimethylamine/trimethylamine => methane (module M00563, partly present):
(1) Methylamine => 2-(Methylthio)ethanesulfonate. Reaction R09998. No gene is listed for this step.
(2) New starting compound: Dimethylamine => 2-(Methylthio)ethanesulfonate. Dimethylamine + Coenzyme M <=> 2-(Methylthio)ethanesulfonate + Methylamine (R09999, EC 2.1.1.249). Catalysed by dimethylamine---corrinoid protein Co-methyltransferase: mtbB2 (Tph_c27720).
(3) New starting compound: Trimethylamine => 2-(Methylthio)ethanesulfonate. Trimethylamine + Coenzyme M <=> 2-(Methylthio)ethanesulfonate + Dimethylamine (R09124, EC 2.1.1.250). Catalysed by trimethylamine---corrinoid protein Co-methyltransferase: mttB1 (Tph_c04470), mttB2 (Tph_c05880), Tph_c06800, Tph_c20300, Tph_c20310, Tph_c27660, mttB3 (Tph_c27690); trimethylamine corrinoid protein: mttC (Tph_c27700).
(4) 2-(Methylthio)ethanesulfonate + Coenzyme B => Methane + Coenzyme M 7-mercaptoheptanoylthreonine-phosphate heterodisulfide. Reaction R04541. No gene is listed for this step.
(5) Coenzyme M 7-mercaptoheptanoylthreonine-phosphate heterodisulfide => Coenzyme B. Coenzyme B + Coenzyme M + 2 Oxidized ferredoxin <=> Coenzyme M 7-mercaptoheptanoylthreonine-phosphate heterodisulfide + 2 Reduced ferredoxin + 2 H+ (R11931, EC 1.8.7.3). Catalysed by heterodisulfide reductase subunit A2: Tph_c15090; heterodisulfide reductase subunit B2: Tph_c15470; heterodisulfide reductase subunit C2: Tph_c15480. Alternatively: Coenzyme M 7-mercaptoheptanoylthreonine-phosphate heterodisulfide + Dihydromethanophenazine <=> Coenzyme B + Coenzyme M + Methanophenazine (R04540, EC 1.8.98.1). Catalysed by heterodisulfide reductase subunit D: Tph_c19580. Alternatively: Coenzyme B + Coenzyme M + 2 Coenzyme F420 + 2 Reduced ferredoxin + 2 H+ <=> Coenzyme M 7-mercaptoheptanoylthreonine-phosphate heterodisulfide + 2 Reduced coenzyme F420 + 2 Oxidized ferredoxin (R11928, EC 1.8.98.4). Catalysed by heterodisulfide reductase subunit A2: Tph_c15090; heterodisulfide reductase subunit B2: Tph_c15470; heterodisulfide reductase subunit C2: Tph_c15480. Alternatively: Coenzyme B + Coenzyme M + 2 Reduced ferredoxin + 2 H+ <=> Coenzyme M 7-mercaptoheptanoylthreonine-phosphate heterodisulfide + 2 Oxidized ferredoxin + 2 Hydrogen (R11943, EC 1.8.98.5). Catalysed by heterodisulfide reductase subunit A2: Tph_c15090; heterodisulfide reductase subunit B2: Tph_c15470; heterodisulfide reductase subunit C2: Tph_c15480. Alternatively: Coenzyme B + Coenzyme M + 2 Reduced ferredoxin + 2 CO2 + 2 H+ <=> Coenzyme M 7-mercaptoheptanoylthreonine-phosphate heterodisulfide + 2 Oxidized ferredoxin + 2 Formate (R11944, EC 1.8.98.6). Catalysed by heterodisulfide reductase subunit A2: Tph_c15090; heterodisulfide reductase subunit B2: Tph_c15470; heterodisulfide reductase subunit C2: Tph_c15480.

Serine biosynthesis, glycerate-3P => serine (module M00020, partly present):
(1) 3-Phospho-D-glycerate => 3-Phosphonooxypyruvate. 3-Phospho-D-glycerate + NAD+ <=> 3-Phosphonooxypyruvate + NADH + H+ (R01513, EC 1.1.1.95). Catalysed by D-3-phosphoglycerate dehydrogenase / 2-oxoglutarate reductase: serA (Tph_c00170).
(2) 3-Phosphonooxypyruvate => O-Phospho-L-serine. Reaction R04173. No gene is listed for this step.
(3) O-Phospho-L-serine => L-Serine. O-Phospho-L-serine + H2O <=> L-Serine + Orthophosphate (R00582, EC 3.1.3.3). Catalysed by phosphoserine phosphatase: gpmB (Tph_c11710), Tph_c26380.

Further reactions:
- Acetyl-CoA => Malonyl-CoA. ATP + Acetyl-CoA + HCO3- <=> ADP + Orthophosphate + Malonyl-CoA (R00742, EC 6.4.1.2). Catalysed by acetyl-CoA carboxylase, biotin carboxylase subunit: accC (Tph_c16370); acetyl-CoA carboxylase carboxyl transferase subunit alpha: accA (Tph_c13690); acetyl-CoA carboxylase carboxyl transferase subunit beta: accD (Tph_c13700).
- Fumarate <=> (S)-Malate. (S)-Malate <=> Fumarate + H2O (R01082, EC 4.2.1.2). Catalysed by fumarate hydratase subunit alpha: fumA (Tph_c03750); fumarate hydratase subunit beta: fumB (Tph_c03760).
- Acetyl-CoA <=> Pyruvate. 2 Reduced ferredoxin + Acetyl-CoA + CO2 + 2 H+ <=> 2 Oxidized ferredoxin + Pyruvate + CoA (R01196, EC 1.2.7.11). Catalysed by 2-oxoglutarate/2-oxoacid ferredoxin oxidoreductase subunit alpha: korA1 (Tph_c23870), korA2 (Tph_c28900); 2-oxoglutarate/2-oxoacid ferredoxin oxidoreductase subunit beta: vorA1 (Tph_c23860), vorA2 (Tph_c28890).
- Pyruvate => Phosphoenolpyruvate. ATP + Pyruvate + Orthophosphate <=> AMP + Phosphoenolpyruvate + Diphosphate (R00206, EC 2.7.9.1). Catalysed by pyruvate, orthophosphate dikinase: ppdK (Tph_c05800).
- Succinyl-CoA <=> 2-Oxoglutarate. 2 Reduced ferredoxin + Succinyl-CoA + CO2 + 2 H+ <=> 2 Oxidized ferredoxin + 2-Oxoglutarate + CoA (R01197, EC 1.2.7.11, 1.2.7.3). Catalysed by 2-oxoglutarate/2-oxoacid ferredoxin oxidoreductase subunit alpha: korA1, korA2; 2-oxoglutarate/2-oxoacid ferredoxin oxidoreductase subunit beta: vorA1, vorA2; 2-oxoglutarate ferredoxin oxidoreductase subunit delta: Tph_c17670, Tph_c23840, Tph_c28870; 2-oxoglutarate ferredoxin oxidoreductase subunit gamma: porG (Tph_c23850), oorC (Tph_c28880).
- Glycine => L-Serine. 5,10-Methylenetetrahydrofolate + Glycine + H2O <=> Tetrahydrofolate + L-Serine (R00945, EC 2.1.2.1). Catalysed by glycine hydroxymethyltransferase: glyA1 (Tph_c27020), glyA2 (Tph_c27490).
- (S)-Malate <=> Pyruvate. (S)-Malate + NAD+ <=> Pyruvate + CO2 + NADH + H+ (R00214, EC 1.1.1.38). Catalysed by malate dehydrogenase (oxaloacetate-decarboxylating): Tph_c13240, ytsJ (Tph_c27610).
- CO2 <=> Formylmethanofuran. Formylmethanofuran + 2 Oxidized ferredoxin + H2O <=> Methanofuran + 2 Reduced ferredoxin + CO2 + 2 H+ (R03015, EC 1.2.7.12). Catalysed by formylmethanofuran dehydrogenase subunit E: ftsZ2 (Tph_c22380).
- Acetyl-CoA => 5-Methyl-5,6,7,8-tetrahydromethanopterin. Acetyl-CoA + 5,6,7,8-Tetrahydromethanopterin <=> CoA + 5-Methyl-5,6,7,8-tetrahydromethanopterin + CO (R09096). Catalysed by acetyl-CoA decarbonylase/synthase, CODH/ACS complex subunit delta: acsD; acetyl-CoA decarbonylase/synthase, CODH/ACS complex subunit gamma: acsC.
- Fumarate <=> Succinate. Fumarate + Coenzyme M + Coenzyme B <=> Succinate + Coenzyme M 7-mercaptoheptanoylthreonine-phosphate heterodisulfide (R10660, EC 1.3.4.1). Catalysed by fumarate reductase (CoM/CoB) subunit A: Tph_c24010.
- Methanol => 2-(Methylthio)ethanesulfonate. Methanol + Coenzyme M <=> 2-(Methylthio)ethanesulfonate + H2O (R09098, EC 2.1.1.90). Catalysed by methanol---5-hydroxybenzimidazolylcobamide Co-methyltransferase: mtaB (Tph_c03590).
- Isocitrate <=> 2-Oxoglutarate. Isocitrate + NAD+ <=> 2-Oxoglutarate + CO2 + NADH + H+ (R00709, EC 1.1.1.41). Catalysed by isocitrate dehydrogenase (NAD+): leuB1 (Tph_c09030).
- CO => Acetyl-CoA. Acetyl-CoA + Tetrahydrosarcinapterin <=> CoA + 5-Methyl-H4SPT + CO (R10219). Catalysed by acetyl-CoA decarbonylase/synthase, CODH/ACS complex subunit delta: acsD; acetyl-CoA decarbonylase/synthase, CODH/ACS complex subunit gamma: acsC.
- D-Ribose 5-phosphate <=> 5-Phospho-alpha-D-ribose 1-diphosphate. ATP + D-Ribose 5-phosphate <=> AMP + 5-Phospho-alpha-D-ribose 1-diphosphate (R01049, EC 2.7.6.1). Catalysed by ribose-phosphate pyrophosphokinase: Tph_c28330.
- L-Glutamate => L-threo-3-Methylaspartate. L-threo-3-Methylaspartate <=> L-Glutamate (R00262, EC 5.4.99.1). Catalysed by methylaspartate mutase sigma subunit: mamA (Tph_c20280); methylaspartate mutase epsilon subunit: glmE (Tph_c20260).
- L-threo-3-Methylaspartate => Mesaconate. L-threo-3-Methylaspartate <=> Mesaconate + Ammonia (R03696, EC 4.3.1.2). Catalysed by methylaspartate ammonia-lyase: Tph_c20250.
- D-Glyceraldehyde => D-Glycerate. D-Glyceraldehyde + H2O + Oxidized ferredoxin <=> D-Glycerate + H+ + Reduced ferredoxin (R08571, EC 1.2.7.5). Catalysed by aldehyde:ferredoxin oxidoreductase: aor1 (Tph_c04180), aor2 (Tph_c07080), aor3 (Tph_c08220), aor5 (Tph_c20350), aor6 (Tph_c27630).
- Pyruvate => Acetyl-CoA. Pyruvate + CoA + NAD+ <=> Acetyl-CoA + CO2 + NADH + H+ (R00209, EC 1.2.1.104). Catalysed by dihydrolipoyl dehydrogenase: lpd; pyruvate dehydrogenase E2 component (dihydrolipoyllysine-residue acetyltransferase): acoC (Tph_c19620).
- 2-Oxoglutarate => Succinyl-CoA. 2-Oxoglutarate + CoA + NAD+ <=> Succinyl-CoA + CO2 + NADH + H+ (R08549, EC 1.2.1.105). Catalysed by dihydrolipoyl dehydrogenase: lpd.
- alpha-D-Glucose 6-phosphate <=> beta-D-Fructose 6-phosphate (R02740, EC 5.3.1.9). Catalysed by glucose-6-phosphate isomerase: pgi.
- L-Serine => Ammonia + Pyruvate. L-Serine <=> Pyruvate + Ammonia (R00220, EC 4.3.1.17). Catalysed by L-serine dehydratase: sdaAA (Tph_c17140), sdaAB (Tph_c17150).
- Formylmethanofuran => Formate. Formylmethanofuran + H2O <=> Formate + Methanofuran (R08060, EC 1.2.7.12). Catalysed by formylmethanofuran dehydrogenase subunit E: ftsZ2.
- Formate => CO2. Formate + NAD+ <=> H+ + CO2 + NADH (R00519, EC 1.17.1.9). Catalysed by formate dehydrogenase major subunit: nuoG2 (Tph_c08060), fdhA1 (Tph_c15400), fdhA2 (Tph_c15410), fdhA3 (Tph_c18420), Tph_c21680; formate dehydrogenase iron-sulfur subunit: fdxH (Tph_c15390); formate dehydrogenase subunit gamma: Tph_c15380.

Modules complete in this genome:
- Cysteine biosynthesis, serine => cysteine (M00021)
- Glycolysis, core module involving three-carbon compounds (M00002)
- PRPP biosynthesis, ribose-5P => PRPP (M00005)
- Glycolysis (Embden-Meyerhof pathway), glucose => pyruvate (M00001)
- Pentose phosphate pathway, non-oxidative phase, fructose-6P => ribose-5P (M00007)
- Glycine cleavage system (M00621)
- Phosphate acetyltransferase-acetate kinase pathway, acetyl-CoA => acetate (M00579)
